Cardiolipin Biosynthesis CL(a-15:0/18:2(9Z,11Z)/i-19:0/i-19:0) (SMP0702235)

Organism: Rattus norvegicus
Category: Metabolite Pathway / Metabolic
Propagated by homology from SMP0242042

Description:
Cardiolipin (CL) is an important component of the inner mitochondrial membrane where it constitutes about 20% of the total lipid composition. It is essential for the optimal function of numerous enzymes that are involved in mitochondrial energy metabolism (Wikipedia). Cardiolipin biosynthesis occurs mainly in the mitochondria, but there also exists an alternative synthesis route for CDP-diacylglycerol that takes place in the endoplasmic reticulum. This second route may supplement this pathway. All membrane-localized enzymes are coloured dark green in the image. First, dihydroxyacetone phosphate (or glycerone phosphate) from glycolysis is used by the cytosolic enzyme glycerol-3-phosphate dehydrogenase [NAD(+)] to synthesize sn-glycerol 3-phosphate. Second, the mitochondrial outer membrane enzyme glycerol-3-phosphate acyltransferase esterifies an acyl-group to the sn-1 position of sn-glycerol 3-phosphate to form 1-acyl-sn-glycerol 3-phosphate (lysophosphatidic acid or LPA). Third, the enzyme 1-acyl-sn-glycerol-3-phosphate acyltransferase converts LPA into phosphatidic acid (PA or 1,2-diacyl-sn-glycerol 3-phosphate) by esterifying an acyl-group to the sn-2 position of the glycerol backbone. PA is then transferred to the inner mitochondrial membrane to continue cardiolipin synthesis. Fourth, magnesium-dependent phosphatidate cytidylyltransferase catalyzes the conversion of PA into CDP-diacylglycerol. Fifth, CDP-diacylglycerol--glycerol-3-phosphate 3-phosphatidyltransferase synthesizes phosphatidylglycerophosphate (PGP). Sixth, phosphatidylglycerophosphatase and protein-tyrosine phosphatase dephosphorylates PGP to form phosphatidylglycerol (PG). Last, cardiolipin synthase catalyzes the synthesis of cardiolipin by transferring a phosphatidyl group from a second CDP-diacylglycerol to PG. It requires a divalent metal cation cofactor.

References:
PMID 15057822, PMID 22673903, PMID 15489334, PMID 15632090